Glutathione metabolism in Lactobacillus johnsonii ATCC 33200
Subsystem of AGORA2 Lactobacillus johnsonii ATCC 33200, a genome-scale metabolic model of Lactobacillus johnsonii ATCC 33200, version 2.01. It holds 4 reactions and 3 genes.
Reactions are grouped by the subsystem they have in other AGORA2 strains.

1. Alanyl Aminopeptidase (Cys-Gly) (AMPTASECG), EC 3.4.11.1, 3.4.11.2, 3.4.11.23, 3.4.13.-, 3.4.13.18
   L-cysteinylglycine + H2O → L-cysteine + Glycine  (cytoplasm)
   Genes: FC22_RS02160 or FC22_RS02355 or WP_004896247.1

2. Gamma-Glutamylcysteine Synthetase (GLUCYS), EC 6.3.2.2
   ATP + L-cysteine + L-glutamate → ADP + gamma-L-Glutamyl-L-cysteine + H+ + phosphate  (cytoplasm)

3. Glutathione Synthetase (GTHS), EC 6.3.2.3
   ATP + gamma-L-Glutamyl-L-cysteine + Glycine → ADP + Reduced glutathione + H+ + phosphate  (cytoplasm)

4. Gamma-glutamyltransferase (GGTA), EC 2.3.2.2
   L-cysteinylglycine + L-glutamate → Reduced glutathione + H2O  (cytoplasm)